# Two-component system - Afipia carboxidovorans OM5 (Mississippi)
KEGG pathway oca02020
Organism: Afipia carboxidovorans OM5 (Mississippi) (Prokaryotes > Bacteria > Alphaproteobacteria > Afipia)
The steps and any description are KEGG's general ones. This genome's genes are matched to them by orthology.
Class: Environmental Information Processing > Signal transduction

Two-component signal transduction systems enable bacteria to sense, respond, and adapt to changes in their environment or in their intracellular state. Each two-component system consists of a sensor protein-histidine kinase (HK) and a response regulator (RR). In the prototypical two-component pathway, the sensor HK phosphorylates its own conserved His residue in response to a signal(s) in the environment. Subsequently, the phosphoryl group of HK is transferred onto a specific Asp residue on the RR. The activated RR can then effect changes in cellular physiology, often by regulating gene expression. Two-component pathways thus often enable cells to sense and respond to stimuli by inducing changes in transcription.

## Interactions and regulation (reference wiring, genes placed by orthology)
* Orthophosphate is linked to OCAR_4645 [phoR] (relation type not given).
* OCAR_4645 [phoR] activates phoB by phosphorylation.
* Potassium cation is linked to OCAR_7201 [envZ] (relation type not given).
* OCAR_7201 [envZ] activates OCAR_7202 [ompR] by phosphorylation.
* Potassium cation activates OCAR_4178 [kdpD].
* OCAR_4178 [kdpD] activates OCAR_4179 [kdpE] by phosphorylation.
* OCAR_4179 [kdpE] induces expression of kdpA, kdpB and kdpC.
* glnD activates OCAR_5902 [glnB]/OCAR_7739 [glnB].
* OCAR_5902 [glnB]/OCAR_7739 [glnB] activates OCAR_6095 [glnL].
* OCAR_6095 [glnL] activates ntrC by phosphorylation.
* ntrC induces expression of glnA.
* Nitrogen is linked to OCAR_6095 [glnL] and OCAR_6097 [ntrY] (relation type not given).
* OCAR_6097 [ntrY] activates OCAR_6098 [ntrX] by phosphorylation.
* OCAR_7576 [chvG] activates OCAR_7575 [chvI] by phosphorylation.
* The complex of OCAR_7116 [cheA] + OCAR_5970 [aer] group (OCAR_5970 [aer], OCAR_6224 [mcp], OCAR_6321 [mcp], OCAR_6814 [mcp], OCAR_6898 [mcp], OCAR_7124 [mcp]) + OCAR_7115 [cheW] activates OCAR_7114 [cheY]/OCAR_7231 [cheY] and OCAR_7113 [cheB] by phosphorylation.
* OCAR_7113 [cheB] inhibits OCAR_5970 [aer] group by demethylation.
* OCAR_7112 [cheR] activates OCAR_5970 [aer] group by methylation.
* OCAR_6630 [divJ] activates OCAR_5777 [pleD] and OCAR_5776 [divK] by phosphorylation.
* OCAR_5776 [divK] activates OCAR_6542 [pleC].
* OCAR_5776 [divK] indirectly inhibits OCAR_5401 [cckA].
* OCAR_5401 [cckA] activates OCAR_7117 [chpT] by phosphorylation.
* OCAR_7117 [chpT] inhibits OCAR_4950 [cpdR] by phosphorylation.
* OCAR_7117 [chpT] activates OCAR_7111 [ctrA] by phosphorylation.
* OCAR_6542 [pleC] activates OCAR_5777 [pleD] by phosphorylation.
* OCAR_5777 [pleD] is linked to 3',5'-Cyclic diGMP (relation type not given).
* Oxygen is linked to OCAR_7132 [fixL] (relation type not given).
* OCAR_7132 [fixL] activates OCAR_7133 [fixJ] by phosphorylation.
* OCAR_7133 [fixJ] induces expression of OCAR_7136 [fixK].
* OCAR_4133 [regB] activates OCAR_4134 [regA] by phosphorylation.
* OCAR_4134 [regA] induces expression of OCAR_7434 [CYC] group (OCAR_7434 [CYC], OCAR_6885 [CYC], OCAR_5024 [CYC], OCAR_5020 [CYC]), petA, OCAR_6995 [fbcH], ccoN, ccoO, ccoQ, ccoP, OCAR_4639 [cydA] and cydB.

## Genes
* OCAR_4645: phosphate regulon, two-component sensor histidine kinase [K07636; EC 2.7.13.3]
* phoB (OCAR_4651): phosphate regulon transcriptional regulatory protein PhoB [K07657]
* pstS (OCAR_4646): phosphate ABC transporter [K02040]
* OCAR_7201: two-component hybrid sensor and regulator [K07638; EC 2.7.13.3]
* OCAR_7202: protein PetR [K07659]
* OCAR_5281: protease Do subfamily [K04771; EC 3.4.21.107]
* OCAR_6572: protease Do subfamily [K04771; EC 3.4.21.107]
* OCAR_6063: multidrug resistance protein MdtA [K07799]
* OCAR_6486: efflux transporter, RND family, MFP subunit [K07799]
* OCAR_6064: multidrug resistance protein MdtB [K07788]
* OCAR_6065: multidrug resistance protein MdtC [K07789]
* OCAR_7620: conserved hypothetical protein [K07810]
* OCAR_4025: secretion protein HlyD [K07798]
* OCAR_7617: secretion protein HlyD [K07798]
* OCAR_7776: secretion protein HlyD [K07798]
* OCAR_4024: cation efflux system protein CusA [K07787]
* OCAR_7777: cation efflux system protein CusA [K07787]
* OCAR_5373: conserved hypothetical protein [K02406]
* OCAR_6509: chemotaxis protein PomA [K02556]
* OCAR_4178: sensor protein KdpD [K07646; EC 2.7.13.3]
* OCAR_4179: KDP operon transcriptional regulatory protein KdpE [K07667]
* kdpA (OCAR_4175): K+-transporting ATPase, A subunit [K01546]
* kdpB (OCAR_4176): K+-transporting ATPase, B subunit [K01547; EC 7.2.2.6]
* kdpC (OCAR_4177): K+-transporting ATPase, C subunit [K01548]
* OCAR_4998: TctA protein [K07793]
* OCAR_5203: integral membrane protein [K07793]
* OCAR_7555: TctA protein [K07793]
* OCAR_6687: integral membrane protein [K07793]
* OCAR_6740: integral membrane protein [K07793]
* OCAR_6792: integral membrane protein [K07793]
* OCAR_6873: possible TctA subunit of the Tripartite Tricarboxylate Transport [K07793]
* OCAR_4064: integral membrane protein [K07793]
* OCAR_5202: conserved hypothetical protein [K07794]
* OCAR_4997: TctB subunit of the tripartite tricarboxylate transport [K07794]
* OCAR_6688: conserved hypothetical protein [K07794]
* OCAR_6741: conserved hypothetical protein [K07794]
* OCAR_6874: conserved hypothetical protein [K07794]
* OCAR_4065: conserved hypothetical protein [K07794]
* OCAR_7554: putative membrane protein [K07794]
* OCAR_6793: hypothetical protein [K07794]
* OCAR_5201: trap-t family transporter, periplasmic binding protein [K07795]
* OCAR_6689: hypothetical protein [K07795]
* OCAR_6875: putative exported protein of unknown function [K07795]
* OCAR_4066: bordetella uptake protein [K07795]
* OCAR_6742: putative exported protein [K07795]
* OCAR_5890: cytochrome oxidase assembly [K02259; EC 1.17.99.9]
* dnaA (OCAR_4538): chromosomal replication initiator protein DnaA [K02313]
* OCAR_7576: sensor protein ChvG [K14980; EC 2.7.13.3]
* OCAR_7575: transcriptional regulatory protein ChvI [K14981]
* OCAR_4277: citrate lyase beta subunit [K01644; EC 4.1.3.34]
* OCAR_5043: nitrate reductase, alpha subunit [K00370; EC 1.7.5.1, 1.7.99.-]
* narH (OCAR_5044): nitrate reductase, beta subunit [K00371; EC 1.7.5.1, 1.7.99.-]
* narI (OCAR_5046): respiratory nitrate reductase, gamma subunit [K00374; EC 1.7.5.1, 1.7.99.-]
* OCAR_5045: respiratory nitrate reductase 2 delta chain [K00373]
* OCAR_4624: signal transduction histidine kinase containing PAS/PAC sensor domain [K07675; EC 2.7.13.3]
* OCAR_7417: conserved domain protein [K02651]
* OCAR_5426: conserved domain protein [K02651]
* cpaB (OCAR_7416): Flp pilus assembly protein CpaB [K02279]
* OCAR_7419: type II and III secretion system protein [K02280]
* OCAR_7421: pilus assembly protein [K02282]
* OCAR_7422: CpaF [K02283; EC 7.4.2.8]
* OCAR_7423: type II secretion system protein [K12510]
* OCAR_7424: type II secretion system protein [K12511]
* OCAR_7223: conserved hypothetical protein [K27080]
* glnD (OCAR_4129): protein-P-II uridylyltransferase [K00990; EC 2.7.7.59]
* OCAR_5902: nitrogen regulatory protein P-II [K04751]
* OCAR_7739: nitrogen regulatory protein P-II [K04751]
* OCAR_6095: nitrogen regulation protein NtrB [K07708; EC 2.7.13.3]
* ntrC (OCAR_6096): nitrogen regulation protein NR(I) [K07712]
* glnA (OCAR_5901): glutamine synthetase, type I [K01915; EC 6.3.1.2]
* OCAR_6097: nitrogen regulation protein NtrY [K13598; EC 2.7.13.3]
* OCAR_6098: nitrogen assimilation regulatory protein NtrX [K13599]
* OCAR_4107: acetyl-CoA acetyltransferase [K00626; EC 2.3.1.9]
* OCAR_4991: acetyl-CoA acetyltransferase [K00626; EC 2.3.1.9]
* OCAR_5222: 3-ketoacyl-CoA thiolase [K00626; EC 2.3.1.9]
* OCAR_7442: 3-ketoacyl-CoA thiolase B, peroxisomal [K00626; EC 2.3.1.9]
* rpoN (OCAR_4459): RNA polymerase sigma-54 factor [K03092]
* OCAR_7112: chemotaxis protein methyltransferase 1 [K00575; EC 2.1.1.80]
* OCAR_6224: chemotaxis sensory transducer [K03406]
* OCAR_6321: methyl-accepting chemotaxis sensory transducer [K03406]
* OCAR_6814: methyl-accepting chemotaxis sensory transducer with Pas/Pac sensor [K03406]
* OCAR_6898: methyl-accepting chemotaxis sensory transducer [K03406]
* OCAR_7124: methyl-accepting chemotaxis sensory transducer with Pas/Pac sensor [K03406]
* OCAR_5970: methyl-accepting chemotaxis sensory transducer with Pas/Pac sensor [K03776]
* OCAR_7115: CheW protein [K03408]
* OCAR_7116: CheA signal transduction histidine kinases [K03407; EC 2.7.13.3]
* OCAR_7114: response regulator receiver [K03413]
* OCAR_7231: two-component response regulator [K03413]
* OCAR_7113: chemotaxis response regulator protein-glutamate methylesterase [K03412; EC 3.1.1.61, 3.5.1.44]
* OCAR_6542: periplasmic sensor signal transduction histidine kinase [K07716; EC 2.7.13.3]
* OCAR_5777: response regulator protein [K02488; EC 2.7.7.65]
* OCAR_6630: histidine protein kinase DivJ [K11357; EC 2.7.13.3]
* OCAR_5776: cell division response regulator DivK [K11443]
* OCAR_5401: multi-sensor hybrid histidine kinase [K13587; EC 2.7.13.3]
* OCAR_7117: conserved hypothetical protein [K13588]
* OCAR_7111: cell cycle transcriptional regulator CtrA [K13584]
* OCAR_4950: response regulator receiver domain protein [K13589]
* OCAR_5297: C4-dicarboxylate-binding periplasmic protein [K11688]
* OCAR_5298: tripartite ATP-independent periplasmic transporter [K11689]
* OCAR_5299: trap dicarboxylate transporter-dctm subunit [K11690]
* OCAR_4972: trap-type c4-dicarboxylate transport system [K11690]
* OCAR_7132: sensor protein FixL [K14986; EC 2.7.13.3]
* OCAR_7133: transcriptional regulatory protein FixJ [K14987]
* OCAR_7136: nitrogen fixation regulation protein FixK, Crp/Fnr family [K15861]
* OCAR_5216: transcriptional regulatory protein FlbD [K10943]
* OCAR_4133: RegB [K15011; EC 2.7.13.3]
* OCAR_4134: photosynthetic apparatus regulatory protein RegA [K15012]
* petA (OCAR_6996): ubiquinol-cytochrome c reductase, iron-sulfur subunit [K00411; EC 7.1.1.8]
* OCAR_6995: cytochrome B/c1 [K00410]
* OCAR_7434: putative cytochrome c -like protein [K08738]
* OCAR_6885: cytochrome c2 [K08738]
* OCAR_5024: cytochrome c2 [K08738]
* OCAR_5020: cytochrome c, class I [K08738]
* ccoN (OCAR_7344): cytochrome c oxidase, Cbb3-type, subunit I [K00404; EC 7.1.1.9]
* ccoN (OCAR_7138): cytochrome c oxidase, Cbb3-type, subunit I [K00404; EC 7.1.1.9]
* ccoO (OCAR_7345): cytochrome c oxidase, Cbb3-type, subunit II [K00405]
* ccoO (OCAR_7139): cytochrome c oxidase, Cbb3-type, subunit II [K00405]
* ccoQ (OCAR_7140): cytochrome c oxidase, Cbb3-type, CcoQ subunit [K00407]
* ccoQ (OCAR_7346): cytochrome c oxidase, Cbb3-type, CcoQ subunit [K00407]
* ccoP (OCAR_7347): cytochrome c oxidase, Cbb3-type, subunit III [K00406]
* ccoP (OCAR_7141): cytochrome c oxidase, Cbb3-type, subunit III [K00406]
* OCAR_4639: cytochrome D ubiquinol oxidase subunit 1 [K00425; EC 7.1.1.7]
* cydB (OCAR_4638): cytochrome D ubiquinol oxidase subunit II [K00426; EC 7.1.1.7]
* OCAR_6087: type I secretion outer membrane protein, TolC family [K12340]
* OCAR_6657: type I secretion outer membrane protein, TolC [K12340]
* OCAR_6116: polysaccharide biosynthesis/export protein [K01991]
* OCAR_4543: polysaccharide export protein [K01991]
* OCAR_5820: polysaccharide export protein [K01991]
* OCAR_5887: lipopolysaccharide biosynthesis [K16692; EC 2.7.10.3]
